sucrose degradation III (sucrose invertase) in an organism or community that the file does not name
Subsystem of filtered-Reactions.tbl (DriesClose/Validation-PaRMMoSaHN), a genome-scale metabolic model of an organism or community that the file does not name. It holds 6 reactions and 5 genes.

reaction | equation | compartment | EC | gene rule | PMID
D-glucose-6-phosphate aldose-ketose-isomerase | D-glucose-6-phosphate <=> D-fructose-6-phosphate | cytosol | 5.3.1.9 | OCPOBL_16605 or OCPOBL_20340 | -
beta-D-Glucose 6-phosphate ketol-isomerase | beta-D-Glucose 6-phosphate <=> D-fructose-6-phosphate | cytosol | 5.3.1.9 | OCPOBL_16605 or OCPOBL_20340 | -
sucrose glucohydrolase | H2O + Sucrose => D-Glucose + D-Fructose | cytosol | 3.2.1.26, 3.2.1.48 | OCPOBL_01445 or OCPOBL_02615 or OCPOBL_27615 | -
alpha-D-Glucose 6-phosphate ketol-isomerase | D-glucose-6-phosphate <=> beta-D-Glucose 6-phosphate | cytosol | 5.3.1.9 | OCPOBL_16605 or OCPOBL_20340 | -
sucrose alpha-glucohydrolase | H2O + Sucrose => ALPHA-D-GLUCOSE + FRUCTOSE | cytosol | 3.2.1.26, 3.2.1.48 | OCPOBL_01445 or OCPOBL_02615 | -
alpha-D-Glucose 6-phosphate ketol-isomerase | 6-O-phosphonato-alpha-D-glucopyranose <=> 6-O-phosphonato-beta-D-fructofuranose | cytosol | 5.3.1.9 | OCPOBL_16605 or OCPOBL_20340 | -